iYLW1028 (Fxe/biomodels): Exchange and demand reactions
Organism: an organism or community that the file does not name
118 reactions.

Boundary reactions, extracellular space, leaves the system: dtdpase7p; acarglc; acarmalt; acarmalthx; acarmalttr; acarsucr; acar; com4b; comc; com2; rib-D; xyl-D; sbt-D; Starch C12H20O10; Sucrose; D-Galactose; Myo-Inositol; Trehalose; Lactose; D-Fructose; glc-D; D-Gluconate; lac-L; Maltohexaose; Maltotriose; Glycerol; Dextrin C12H20O10; Acetate; Pyruvate; D-Mannitol; Citrate; arab-L; asp-L; tyr-L; pro-L; phe-L; his-L; asn-L; arg-L; ala-D; ala-L; gln-L; glu-L; Glycine; ile-L; leu-L; trp-L; cys-L; lys-L; val-L; thr-L; ser-D; ser-L; met-D; met-L; met-L-ala-L; gly-cys-L; gly-gln-L; gly-glu-L; gly-leu-L; gly-met-L; gly-phe-L; gly-pro-L; gly-tyr; gly-asn-L; Cys Gly; gly-asp-L; ala-L-asp-L; ala-L-gln-L; ala-L-glu-L; ala-L-his-L; ala-L-leu-L; ala-L-Thr-L; Ornithine; Urea; Nitrite; Nitrate; Butanesulfonate; Cob(I)alamin; Cob II alamin C62H88CoN13O14P; CO2; Deoxyribose; Ethanesulfonate; Glycolaldehyde; Glycerol 3-phosphate; Guanine; Bicarbonate; Hexanesulfonate; Hypoxanthine; Isethionate; L-alagly; L-Cysteate; L Methionine S oxide; L methionine R oxide; MOPS; Methanesulfonate; NMN C11H14N2O8P; Diphosphate; Putrescine; Spermidine; Sulfoacetate; Taurine; Adenosine; Uridine; Inosine; Thiamin; vb12.

Boundary reactions, extracellular space, both ways: Maltose; Ammonium; Sulfate; H+; H2O; Potassium; Sodium; O2; Phosphate.

Boundary reactions, cytosol, leaves the system: D-Galacturonate; glycogenb.